iNL895 (Fxe/biomodels): Reactions with no subsystem (part 6 of 6)
Organism: Yarrowia lipolytica CLIB122
1293 reactions and 631 genes.

- H+ + hydroxide <-> H2O in the cytoplasm. water auto-dissociation, no gene assigned.
- ATP + L-valine + tRNA(Val), mitchondrial -> AMP + pyrophosphate + Val-tRNA(Val) in the mitochondrion. valyl-tRNA synthetase, encoded by YALI0F20218g.
- Val-tRNA(Val) -> protein in the mitochondrion. protein production, no gene assigned.
- H+ + hydroxide <-> H2O in the mitochondrion. water auto-dissociation, no gene assigned.
- trans-octadec-2-enoyl-CoA -> acyl-CoA in the endoplasmic reticulum. isa acyl-CoA, no gene assigned.
- hexadec-2-enoyl-CoA -> acyl-CoA in the endoplasmic reticulum. isa acyl-CoA, no gene assigned.
- tetracosanoyl-CoA -> acyl-CoA in the endoplasmic reticulum. isa acyl-CoA, no gene assigned.
- succinyl-CoA -> acyl-CoA in the endoplasmic reticulum. isa acyl-CoA, no gene assigned.
- stearoyl-CoA -> acyl-CoA in the endoplasmic reticulum. isa acyl-CoA, no gene assigned.
- trans-hexacos-2-enoyl-CoA -> acyl-CoA in the endoplasmic reticulum. isa acyl-CoA, no gene assigned.
- trans-dodec-2-enoyl-CoA -> acyl-CoA in the endoplasmic reticulum. isa acyl-CoA, no gene assigned.
- trans-dec-2-enoyl-CoA -> acyl-CoA in the endoplasmic reticulum. isa acyl-CoA, no gene assigned.
- myristoyl-CoA -> acyl-CoA in the endoplasmic reticulum. isa acyl-CoA, no gene assigned.
- acetyl-CoA -> acyl-CoA in the lipid particle. isa acyl-CoA, no gene assigned.
- acetoacetyl-CoA -> acyl-CoA in the lipid particle. isa acyl-CoA, no gene assigned.
- 3'-dephospho-CoA -> acyl-CoA in the lipid particle. isa acyl-CoA, no gene assigned.
- decanoyl-CoA -> acyl-CoA in the lipid particle. isa acyl-CoA, no gene assigned.
- 3-oxooctadecanoyl-CoA -> acyl-CoA in the lipid particle. isa acyl-CoA, no gene assigned.
- 3-oxopalmitoyl-CoA -> acyl-CoA in the lipid particle. isa acyl-CoA, no gene assigned.
- 4-hydroxybenzoyl-CoA -> acyl-CoA in the lipid particle. isa acyl-CoA, no gene assigned.
- 3-oxotetradecanoyl-CoA -> acyl-CoA in the lipid particle. isa acyl-CoA, no gene assigned.
- 1D-myo-inositol 1-phosphate + ceramide-2 (C24) <-> inositol-P-ceramide B (C24) in the Golgi. IPC synthase, encoded by YALI0E16434g.
- hexacosanoyl-CoA -> acyl-CoA in the lipid particle. isa acyl-CoA, no gene assigned.
- lauroyl-CoA -> acyl-CoA in the lipid particle. isa acyl-CoA, no gene assigned.
- inositol phosphomannosylinositol phosphoceramide B' (C26) -> inositol phosphomannosylinositol phosphoceramide in the Golgi. isa M(IP)2C, no gene assigned.
- inositol phosphomannosylinositol phosphoceramide D (C26) -> inositol phosphomannosylinositol phosphoceramide in the Golgi. isa M(IP)2C, no gene assigned.
- phosphatidylglycerol + H2O <-> diglyceride + glycerol 3-phosphate in the lipid particle. phosphatidyl glycerol phospholipase C, encoded by YALI0F08217g.
- sn-glycero-3-phosphocholine + H2O -> choline + H+ + glycerol 3-phosphate in the cytoplasm. glycerophosphodiester phosphodiesterase (glycerophosphocholine), encoded by YALI0E32791g.
- ATP + choline <-> ADP + choline phosphate + H+ in the cytoplasm. choline kinase, encoded by YALI0E16907g.
- L-allothreonine -> acetaldehyde + L-glycine in the cytoplasm. L-allo-threonine aldolase, encoded by YALI0A21417g.
- 1D-myo-inositol 1-phosphate + ceramide-4 (C24) <-> inositol-P-ceramide D (C24) in the Golgi. IPC synthase, encoded by YALI0E16434g.
- H+ + orotidine 5'-(dihydrogen phosphate) -> CO2 + UMP in the cytoplasm. orotidine-5'-phosphate decarboxylase, encoded by YALI0F21527g.
- 1D-myo-inositol 4,5-bisphosphate + SLM1 <-> 1D-myo-inositol 4,5-bisphosphate:SLM1 in the cytoplasm. PI4,5P2 binding by YIL105C, encoded by YALI0D08536g.
- 3-oxooctadecanoyl-CoA -> acyl-CoA in the endoplasmic reticulum. isa acyl-CoA, no gene assigned.
- H+ + L-arabinose + NADPH -> L-arabinitol + NADP(+) in the cytoplasm. arabinose reductase, encoded by YALI0D07634g.
- 4-hydroxybenzoyl-CoA -> acyl-CoA in the endoplasmic reticulum. isa acyl-CoA, no gene assigned.
- inositol phosphomannosylinositol phosphoceramide B (C26) -> inositol phosphomannosylinositol phosphoceramide in the Golgi. isa M(IP)2C, no gene assigned.
- ATP + L-arginine + tRNA(Arg), mitchondrial -> AMP + Arg-tRNA(Arg) + pyrophosphate in the mitochondrion. arginyl-tRNA synthetase, encoded by YALI0E17985g.
- Arg-tRNA(Arg) -> protein in the mitochondrion. protein production, no gene assigned.
- acetyl-CoA -> acyl-CoA in the endoplasmic reticulum. isa acyl-CoA, no gene assigned.
- acetoacetyl-CoA -> acyl-CoA in the endoplasmic reticulum. isa acyl-CoA, no gene assigned.
- 6-(N-acetyl-alpha-D-glucosaminyl)-1-phosphatidyl-1D-myo-inositol + H2O <-> 6-(alpha-D-glucosaminyl)-1-phosphatidyl-1D-myo-inositol + acetate + H+ in the endoplasmic reticulum. GPI-anchor assembly, step 2, encoded by YALI0E21934g.
- 6-(alpha-D-glucosaminyl)-1-phosphatidyl-1D-myo-inositol + palmitoyl-CoA <-> 6-(alpha-D-glucosaminyl)-O-acyl-1-phosphatidyl-1D-myo-inositol + CoA in the endoplasmic reticulum. acylation of GPI inositol at 2 position, GPI-anchor assembly, step 3, encoded by YALI0C23793g.
- 6-(alpha-D-glucosaminyl)-O-acyl-1-phosphatidyl-1D-myo-inositol + dolichyl D-mannosyl phosphate <-> 6-O-[alpha-D-mannosyl-(1->4)-alpha-D-glucosaminyl]-O-acyl-1-phosphatidyl-1D-myo-inositol + dolichyl phosphate in the endoplasmic reticulum. GPI-anchor assembly, step 5, encoded by YALI0A20922g and YALI0E17391g.
- 6-O-[alpha-D-mannosyl-(1->4)-alpha-D-glucosaminyl]-O-acyl-1-phosphatidyl-1D-myo-inositol + phosphatidylethanolamine <-> 6-O-{2-O-[(2-aminoethyl)phosphoryl]-alpha-D-mannosyl-(1->4)-alpha-D-glucosaminyl}-O-acyl-1-phosphatidyl-1D-myo-inositol in the endoplasmic reticulum. GPI-anchor assembly, step 6, encoded by YALI0F20570g.
- 6-O-{2-O-[(2-aminoethyl)phosphoryl]-alpha-D-mannosyl-(1->4)-alpha-D-glucosaminyl}-O-acyl-1-phosphatidyl-1D-myo-inositol + dolichyl D-mannosyl phosphate <-> 6-O-{alpha-D-mannosyl-(1->6)-2-O-[(2-aminoethyl)phosphoryl]-alpha-D-mannosyl-(1->4)-alpha-D-glucosaminyl}-O-acyl-1-phosphatidyl-1D-myo-inositol + dolichyl phosphate in the endoplasmic reticulum. GPI-anchor assembly, step 7, encoded by YALI0F11649g.
- 6-O-{alpha-D-mannosyl-(1->6)-2-O-[(2-aminoethyl)phosphoryl]-alpha-D-mannosyl-(1->4)-alpha-D-glucosaminyl}-O-acyl-1-phosphatidyl-1D-myo-inositol + dolichyl D-mannosyl phosphate <-> 6-O-{alpha-D-mannosyl-(1->2)-alpha-D-mannosyl-(1->6)-2-O-[(2-aminoethyl)phosphoryl]-alpha-D-mannosyl-(1->4)-alpha-D-glucosaminyl}-O-acyl-1-phosphatidyl-1D-myo-inositol in the endoplasmic reticulum. GPI-anchor assembly, step 8, encoded by YALI0D04202g.
- 6-O-{alpha-D-mannosyl-(1->2)-alpha-D-mannosyl-(1->6)-2-O-[(2-aminoethyl)phosphoryl]-alpha-D-mannosyl-(1->4)-alpha-D-glucosaminyl}-O-acyl-1-phosphatidyl-1D-myo-inositol + phosphatidylethanolamine <-> 6-[6-(2-aminoethylphosphoryl)-alpha-mannosyl-(1->6)-2-(2-aminoethylphosphoryl)-alpha-mannosyl-(1->6)-alpha-2-(2-aminoethylphosphoryl)mannosyl-(1->4)-alpha-glucosaminyl]-O-acyl-1-phosphatidyl-1D-myo-inositol + diglyceride in the endoplasmic reticulum. GPI-anchor assembly, step 9, encoded by YALI0E03960g or YALI0E12089g.
- CDP-choline + diglyceride -> CMP + phosphatidylcholine in the endoplasmic reticulum. cholinephosphotransferase, encoded by YALI0C10989g.
- dolichyl D-mannosyl phosphate <-> dolichyl phosphate + H+ + mannan in the endoplasmic reticulum. dolichyl-phosphate-mannose--protein mannosyltransferase, encoded by YALI0E05929g or (YALI0E15081g and YALI0C23364g).
- ATP + phosphatidylinositol <-> 1-phosphatidyl-1D-myo-inositol 4-phosphate + ADP in the vacuole. type II phosphatidylinositol 4-kinase, encoded by YALI0A02453g.
- 1-phosphatidyl-1D-myo-inositol + ATP + H+ <-> 1-phosphatidyl-1D-myo-inositol 4-phosphate + ADP in the vacuole. type II phosphatidylinositol 4-kinase, encoded by YALI0A02453g.
- ATP + L-tryptophan + tRNA(Trp), mitchondrial -> AMP + pyrophosphate + Trp-tRNA(Trp) in the mitochondrion. tryptophanyl-tRNA synthetase, encoded by YALI0C18425g.
- Trp-tRNA(Trp) -> protein in the mitochondrion. protein production, no gene assigned.
- 1D-myo-inositol 1-phosphate + ceramide-2 (C26) <-> inositol-P-ceramide B (C26) in the Golgi. IPC synthase, encoded by YALI0E16434g.
- 3-(4-hydroxyphenyl)pyruvate + H+ + NADH -> 3-(4-hydroxyphenyl)lactate + NAD in the mitochondrion. 3-(4-hydroxyphenyl-)lactate formation, no gene assigned.
- 3-(4-hydroxyphenyl)lactate -> trans-4-coumarate + H2O in the mitochondrion. 4-hydroxycinnamate formation, no gene assigned.
- ATP + CoA + trans-4-coumarate -> 4-coumaroyl-CoA + AMP + pyrophosphate in the mitochondrion. coumaroyl-CoA formation, no gene assigned.
- 4-coumaroyl-CoA + CoA + NAD + H2O -> 4-hydroxybenzoyl-CoA + acetyl-CoA + H+ + NADH in the mitochondrion. 4-hydroxybenzoyl-CoA formation, no gene assigned.
- 4-hydroxybenzoyl-CoA + H2O -> 4-hydroxybenzoate + CoA + H+ in the mitochondrion. 4-hydroxybenzoate formation, no gene assigned.
- 1D-myo-inositol 1-phosphate + ceramide-1 (C26) <-> inositol-P-ceramide A (C26) in the Golgi. IPC synthase, encoded by YALI0E16434g.
- ATP + L-phenylalanine + tRNA(Phe), mitchondrial -> AMP + pyrophosphate + Phe-tRNA(Phe) in the mitochondrion. phenylalanyl-tRNA synthetase, encoded by YALI0C18535g.
- Phe-tRNA(Phe) -> protein in the mitochondrion. protein production, no gene assigned.
- ATP + H+ + NMN <-> pyrophosphate + NAD in the nucleus. nicotinamide-nucleotide adenylyltransferase, encoded by YALI0E25652g.
- ADP + H2O -> AMP + H+ + phosphate in the cytoplasm. nucleoside-diphosphatase (ADP), encoded by YALI0C19712g.
- PRPP + 2 H+ + quinolinate(2-) -> CO2 + pyrophosphate + nicotinic acid D-ribonucleotide in the mitochondrion. nicotinate-nucleotide diphosphorylase (carboxylating), encoded by YALI0E07073g.
- ATP + D-galactose -> ADP + alpha-D-galactose 1-phosphate + H+ in the cytoplasm. galactokinase, encoded by YALI0C13090g.
- glycogen + H2O -> D-glucose in the vacuole. glucan 1,4-alpha-glucosidase, vacuole, encoded by YALI0E05203g.
- ATP + H+ + pantetheine 4'-phosphate -> 3'-dephospho-CoA + pyrophosphate in the mitochondrion. panthetheine-phosphate adenylyltransferase, no gene assigned.
- 3'-dephospho-CoA + ATP -> ADP + CoA + H+ in the mitochondrion. dephospho-CoA kinase, no gene assigned.
- (S)-2,3-epoxysqualene -> lanosterol in the cytoplasm. lanosterol synthase, encoded by YALI0F04378g.
- 2 H+ + lanosterol + 3 NADH + 3 oxygen -> 4,4-dimethyl-5alpha-cholesta-8,14,24-trien-3beta-ol + formate + 3 NAD + 4 H2O in the cytoplasm. cytochrome P450 lanosterol 14-alpha-demethylase (NAD), encoded by YALI0B05126g and (YALI0D11330g or YALI0D04983g) and YALI0D12122g.
- 4,4-dimethyl-5alpha-cholesta-8,14,24-trien-3beta-ol + H+ + NADPH -> 14-demethyllanosterol + NADP(+) in the cytoplasm. C-14 sterol reductase, encoded by YALI0B23298g.
- 14-demethyllanosterol + 3 H+ + 3 NADPH + 3 oxygen -> 4beta-methylzymosterol-4alpha-carboxylic acid + 3 NADP(+) + 4 H2O in the cytoplasm. C-4 sterol methyl oxidase (4,4-dimethylzymosterol), encoded by YALI0F11297g.
- 4beta-methylzymosterol-4alpha-carboxylic acid + NAD -> 3-dehydro-4-methylzymosterol + CO2 + H+ + NADH in the cytoplasm. C-3 sterol dehydrogenase (4-methylzymosterol), encoded by YALI0C22165g.
- 3-dehydro-4-methylzymosterol + H+ + NADPH -> 4alpha-methylzymosterol + NADP(+) in the cytoplasm. C-3 sterol keto reductase (4-methylzymosterol), encoded by YALI0B17644g.
- 2 H+ + lanosterol + 3 NADPH + 3 oxygen -> 4,4-dimethyl-5alpha-cholesta-8,14,24-trien-3beta-ol + formate + 3 NADP(+) + 4 H2O in the cytoplasm. cytochrome P450 lanosterol 14-alpha-demethylase (NADP), encoded by YALI0B05126g and YALI0D04422g.
- ATP + L-leucine + tRNA(Leu), mitchondrial -> AMP + pyrophosphate + Leu-tRNA(Leu) in the mitochondrion. leucyl-tRNA synthetase, encoded by YALI0F02299g.
- Leu-tRNA(Leu) -> protein in the mitochondrion. protein production, no gene assigned.
- leukotriene A4 + H2O <-> (5S,6S)-di-HETE in the cytoplasm. leukotriene A4 hydrolase, encoded by YALI0F00396g.
- leukotriene A4 + H2O <-> (5S,6S)-di-HETE in the nucleus. leukotriene A4 hydrolase, encoded by YALI0F00396g.
- CO2 + H2O <-> bicarbonate + H+ in the nucleus. bicarbonate formation, no gene assigned.
- CO2 + H2O <-> bicarbonate + H+ in the peroxisome. bicarbonate formation, no gene assigned.
- CO2 + H2O <-> bicarbonate + H+ in the mitochondrion. bicarbonate formation, no gene assigned.
- CO2 + H2O <-> bicarbonate + H+ in the cytoplasm. bicarbonate formation, no gene assigned.
- CO2 + H2O <-> bicarbonate + H+ in the extracellular. bicarbonate formation, no gene assigned.
- 4-diphospho-1D-myo-inositol pentakisphosphate + H2O <-> 2 H+ + myo-inositol hexakisphosphate + phosphate in the cytoplasm. 4PP-IP5 depyrophosphorylation to IP6, encoded by YALI0B13464g or YALI0A04675g.
- 2 H+ + myo-inositol hexakisphosphate + phosphate <-> 5-diphospho-1D-myo-inositol pentakisphosphate + H2O in the cytoplasm. IP6 pyrophosphorylation to 5PP-IP5, encoded by YALI0F14025g.
- 5-diphospho-1D-myo-inositol pentakisphosphate + H2O -> 2 H+ + myo-inositol hexakisphosphate + phosphate in the cytoplasm. 5-diphosphoinositol-1,2,3,4,6-pentakisphosphate diphosphohydrolase, encoded by YALI0A04675g.
- ATP + H+ + myo-inositol hexakisphosphate -> 5-diphospho-1D-myo-inositol pentakisphosphate + ADP in the cytoplasm. 5-diphosphoinositol-1,2,3,4,6-pentakisphosphate synthase, encoded by YALI0F14025g.
- 5-diphospho-1D-myo-inositol pentakisphosphate + 2 H+ + phosphate <-> 5,6-bis(diphospho)-1D-myo-inositol tetrakisphosphate + H2O in the cytoplasm. 5PP-IP5 pyrophosphorylation to 5,6-PP2-IP4, encoded by YALI0B13464g.
- 5,6-bis(diphospho)-1D-myo-inositol tetrakisphosphate + 3 H2O -> 6 H+ + myo-inositol 1,3,4,5,6-pentakisphosphate + 3 phosphate in the cytoplasm. diphosphoinositol-1,3,4,6-tetrakisphosphate diphosphohydrolase, encoded by YALI0A04675g.
- ATP + 5 H+ + myo-inositol 1,3,4,5,6-pentakisphosphate + 2 phosphate -> 5,6-bis(diphospho)-1D-myo-inositol tetrakisphosphate + ADP + 2 H2O in the cytoplasm. diphosphoinositol-1,3,4,6-tetrakisphosphate synthase, encoded by YALI0F14025g.
- 6-diphospho-1D-myo-inositol pentakisphosphate + 2 H+ + phosphate <-> 5,6-bis(diphospho)-1D-myo-inositol tetrakisphosphate + H2O in the cytoplasm. 6PP-IP5 pyrophosphorylation to 5,6-PP2-IP4, encoded by YALI0F14025g.
- 6-diphospho-1D-myo-inositol pentakisphosphate + H2O <-> 2 H+ + myo-inositol hexakisphosphate + phosphate in the cytoplasm. 6PP-IP5 depyrophosphorylation to IP6, encoded by YALI0B13464g or YALI0A04675g.
- 4-(phosphonooxy)-L-threonine + H2O -> 4-hydroxy-L-threonine + phosphate in the cytoplasm. 4-hydroxy-L-threonine synthase, encoded by YALI0F23221g.
- palmitate -> fatty acid in the mitochondrion. isa fatty acid, no gene assigned.
- palmitoleate -> fatty acid in the mitochondrion. isa fatty acid, no gene assigned.
- decanoate -> fatty acid in the mitochondrion. isa fatty acid, no gene assigned.
- laurate -> fatty acid in the mitochondrion. isa fatty acid, no gene assigned.
- 1D-myo-inositol 1-phosphate + ceramide-1 (C24) <-> inositol-P-ceramide A (C24) in the Golgi. IPC synthase, encoded by YALI0E16434g.
- 1D-myo-inositol 1-phosphate + ceramide-3 (C24) <-> inositol-P-ceramide C (C24) in the Golgi. IPC synthase, encoded by YALI0E16434g.
- lignoceric acid -> fatty acid in the mitochondrion. isa fatty acid, no gene assigned.
- octanoate -> fatty acid in the mitochondrion. isa fatty acid, no gene assigned.
- linoleic acid -> fatty acid in the mitochondrion. isa fatty acid, no gene assigned.
- hexadecanal -> fatty acid in the mitochondrion. isa fatty acid, no gene assigned.
- gamma-aminobutyrate -> fatty acid in the lipid particle. isa fatty acid, no gene assigned.
- (S)-3-methyl-2-oxopentanoate -> fatty acid in the lipid particle. isa fatty acid, no gene assigned.
- myristate -> fatty acid in the mitochondrion. isa fatty acid, no gene assigned.
- L-threonine -> 2-oxobutanoate + ammonium in the mitochondrion. L-threonine deaminase, encoded by YALI0D02497g.
- 2-oxobutanoate + CoA + NAD -> CO2 + NADH + propionyl-CoA in the mitochondrion. 2-oxobutanoate dehydrogenase, no gene assigned.
- L-glucitol + NAD -> H+ + L-sorbose + NADH in the cytoplasm. L-sorbitol dehydrogenase (L-sorbose-producing), encoded by YALI0D01738g or YALI0C06171g or YALI0E12463g or YALI0A15147g or YALI0F25003g or YALI0F08129g or YALI0B08404g or YALI0E19921g or YALI0F29623g.
- 1-pyrroline-3-hydroxy-5-carboxylic acid + 2 H+ + NADPH -> NADP(+) + trans-4-hydroxy-L-proline in the cytoplasm. L-hydroxyproline reductase (NADP), encoded by YALI0B14399g.
- 1-pyrroline-3-hydroxy-5-carboxylic acid + 2 H+ + NADH -> NAD + trans-4-hydroxy-L-proline in the cytoplasm. L-hydroxyproline reductase (NAD), encoded by YALI0B14399g.
- ADP + ATP + H+ -> P(1),P(4)-bis(5'-adenosyl) tetraphosphate + phosphate in the cytoplasm. ATP adenylyltransferase, encoded by YALI0F30349g.
- P(1),P(4)-bis(5'-adenosyl) tetraphosphate + H2O <-> 2 ADP + 2 H+ in the cytoplasm. Ap4A hydrolase, encoded by YALI0E32736g.
- ATP + L-aspartate + tRNA(Asp), mitchondrial -> AMP + Asp-tRNA(Asp) + pyrophosphate in the mitochondrion. Aspartyl-tRNA synthetase, encoded by YALI0F26433g.
- Asp-tRNA(Asp) -> protein in the mitochondrion. protein production, no gene assigned.
- GDP + GTP + H+ -> P(1),P(4)-bis(5'-guanosyl) tetraphosphate + phosphate in the cytoplasm. ATP adenylyltransferase, encoded by YALI0F30349g.
- ADP + GTP + H+ -> P1-(5'-adenosyl),P4-(5'-guanosyl) tetraphosphate + phosphate in the cytoplasm. ATP adenylyltransferase, encoded by YALI0F30349g.
- ATP + 2 H2O -> AMP + 2 H+ + 2 phosphate in the cytoplasm. ATP diphosphohydrolase, encoded by YALI0C19712g.
- 3-oxotetradecanoyl-CoA + H+ + NADH <-> (S)-3-hydroxytetradecanoyl-CoA + NAD in the peroxisome. 3-hydroxyacyl-CoA dehydrogenase (3-oxotetradecanoyl-CoA), encoded by YALI0E15378g.
- (S)-3-hydroxytetradecanoyl-CoA <-> trans-tetradec-2-enoyl-CoA + H2O in the peroxisome. 3-hydroxyacyl-CoA dehydratase (3-hydroxytetradecanoyl-CoA), encoded by YALI0E15378g.
- (2R,3S)-3-isopropylmalate <-> 2-isopropylmaleic acid + H2O in the cytoplasm. 3-isopropylmalate dehydratase, encoded by YALI0B01364g.
- (2R,3S)-3-isopropylmalate + NAD -> (2S)-2-isopropyl-3-oxosuccinate(2-) + H+ + NADH in the cytoplasm. 3-isopropylmalate dehydrogenase, encoded by YALI0C00407g.
- (2S)-2-isopropyl-3-oxosuccinate(2-) + H+ -> 4-methyl-2-oxopentanoate + CO2 in the cytoplasm. 2-oxo-4-methyl-3-carboxypentanoate decarboxylation, encoded by YALI0D01265g.
- 3-oxooctadecanoyl-CoA + CoA -> acetyl-CoA + palmitoyl-CoA in the peroxisome. acetyl-CoA acyltransferase (hexadecanoyl-CoA), encoded by YALI0E18568g.
- ATP + CoA + palmitate <-> AMP + pyrophosphate + palmitoyl-CoA in the peroxisome. fatty-acid--CoA ligase (hexadecanoate), encoded by YALI0D17864g.
- palmitoyl-CoA + H2O -> CoA + H+ + palmitate in the peroxisome. peroxisomal acyl-CoA thioesterase, encoded by YALI0F14729g.
- oxygen + palmitoyl-CoA -> hexadec-2-enoyl-CoA + hydrogen peroxide in the peroxisome. acyl-CoA oxidase (hexadecanoyl-CoA), encoded by YALI0E32835g or YALI0E06567g or YALI0D24750g or YALI0C23859g or YALI0E27654g or YALI0F10857g.
- 3-oxopalmitoyl-CoA + CoA -> acetyl-CoA + myristoyl-CoA in the peroxisome. acetyl-CoA acyltransferase (tetradecanoyl-CoA), encoded by YALI0E18568g.
- ATP + CoA + myristate <-> AMP + pyrophosphate + myristoyl-CoA in the peroxisome. fatty-acid--CoA ligase (tetradecanoate), encoded by YALI0D17864g.
- myristoyl-CoA + H2O -> CoA + H+ + myristate in the peroxisome. peroxisomal acyl-CoA thioesterase, encoded by YALI0F14729g.
- myristoyl-CoA + oxygen -> hydrogen peroxide + trans-tetradec-2-enoyl-CoA in the peroxisome. acyl-CoA oxidase (tetradecanoyl-CoA), encoded by YALI0E32835g or YALI0E06567g or YALI0D24750g or YALI0C23859g or YALI0E27654g or YALI0F10857g.
- D-xylose + H+ + NADPH -> NADP(+) + xylitol in the cytoplasm. xylose reductase, encoded by YALI0D07634g.
- NAD + xylitol -> D-xylulose + H+ + NADH in the cytoplasm. xylitol dehydrogenase (D-xyulose-forming), encoded by YALI0A16379g.
- ATP + D-xylulose -> ADP + D-xylulose 5-phosphate + H+ in the cytoplasm. xylulokinase, encoded by YALI0F10923g.
- 8-amino-7-oxononanoate -> fatty acid in the mitochondrion. isa fatty acid, no gene assigned.
- gamma-amino-gamma-cyanobutanoic acid -> fatty acid in the mitochondrion. isa fatty acid, no gene assigned.
- pyrophosphate + H2O -> H+ + 2 phosphate in the cytoplasm. inorganic diphosphatase, encoded by YALI0F13541g.
- pyrophosphate + H2O -> H+ + 2 phosphate in the mitochondrion. inorganic diphosphatase, encoded by YALI0F13541g.
- 2 5-aminolevulinate -> H+ + porphobilinogen + 2 H2O in the cytoplasm. porphobilinogen synthase, encoded by YALI0F20790g.
- 4 porphobilinogen + H2O -> 4 ammonium + preuroporphyrinogen in the cytoplasm. hydroxymethylbilane synthase, encoded by YALI0F26609g.
- preuroporphyrinogen -> uroporphyrinogen III + H2O in the cytoplasm. uroporphyrinogen-III synthase, encoded by YALI0F09449g.
- 4 H+ + uroporphyrinogen III -> 4 CO2 + coproporphyrinogen III in the cytoplasm. uroporphyrinogen decarboxylase (uroporphyrinogen III), encoded by YALI0C01716g.
- coproporphyrinogen III + 2 H+ + oxygen -> 2 CO2 + protoporphyrinogen + 2 H2O in the cytoplasm. coproporphyrinogen oxidase (O2 required), encoded by YALI0E29975g.
- ergosta-5,7,22,24(28)-tetraen-3beta-ol + H+ + NADPH -> ergosterol + NADP(+) in the endoplasmic reticulum. C-s24 sterol reductase, encoded by YALI0D19206g.
- ergosterol + oleoyl-CoA <-> CoA + ergosteryl oleate in the endoplasmic reticulum. acyl-CoA:sterol acyltransferase, encoded by YALI0F06578g.
- ergosteryl oleate -> ergosterol ester in the endoplasmic reticulum. isa ergosterol ester, no gene assigned.
- ergosterol + palmitoleoyl-CoA <-> CoA + ergosteryl palmitoleate in the endoplasmic reticulum. acyl-CoA:sterol acyltransferase, encoded by YALI0F06578g.
- ergosteryl palmitoleate -> ergosterol ester in the endoplasmic reticulum. isa ergosterol ester, no gene assigned.
- 3-oxodecanoyl-CoA + H+ + NADH <-> (S)-3-hydroxydecanoyl-CoA + NAD in the peroxisome. 3-hydroxyacyl-CoA dehydrogenase (3-oxodecanoyl-CoA), encoded by YALI0E15378g.
- (S)-3-hydroxydecanoyl-CoA <-> trans-dec-2-enoyl-CoA + H2O in the peroxisome. 3-hydroxyacyl-CoA dehydratase (3-hydroxydecanoyl-CoA), encoded by YALI0E15378g.
- 3-oxolauroyl-CoA + H+ + NADH <-> (S)-3-hydroxylauroyl-CoA + NAD in the peroxisome. 3-hydroxyacyl-CoA dehydrogenase (3-oxodecanoyl-CoA), encoded by YALI0E15378g.
- (S)-3-hydroxylauroyl-CoA <-> trans-dodec-2-enoyl-CoA + H2O in the peroxisome. 3-hydroxyacyl-CoA dehydratase (3-hydroxydodecanoyl-CoA), encoded by YALI0E15378g.
- 3-oxopalmitoyl-CoA + H+ + NADH <-> (S)-3-hydroxypalmitoyl-CoA + NAD in the peroxisome. 3-hydroxyacyl-CoA dehydrogenase (3-oxohexadecanoyl-CoA), encoded by YALI0E15378g.
- 3-oxooctadecanoyl-CoA + H+ + NADH <-> 3-hydroxyoctadecanoyl-CoA + NAD in the peroxisome. 3-hydroxyacyl-CoA dehydrogenase (3-oxooctadecanoyl-CoA), encoded by YALI0E15378g.
- 3-oxotetradecanoyl-CoA + CoA -> acetyl-CoA + lauroyl-CoA in the peroxisome. acetyl-CoA C-acetyltransferase (dodecanoyl), encoded by YALI0E18568g.
- ATP + CoA + laurate <-> AMP + pyrophosphate + lauroyl-CoA in the peroxisome. fatty-acid--CoA ligase (dodecanoate), encoded by YALI0D17864g.
- lauroyl-CoA + H2O -> CoA + H+ + laurate in the peroxisome. peroxisomal acyl-CoA thioesterase, encoded by YALI0F14729g.
- lauroyl-CoA + oxygen -> hydrogen peroxide + trans-dodec-2-enoyl-CoA in the peroxisome. acyl-CoA oxidase (dodecanoyl-CoA), encoded by YALI0E32835g or YALI0E06567g or YALI0D24750g or YALI0C23859g or YALI0E27654g or YALI0F10857g.
- 3-oxodecanoyl-CoA + CoA -> acetyl-CoA + octanoyl-CoA in the peroxisome. acetyl-CoA C-acetyltransferase (octanoyl-CoA), encoded by YALI0E18568g.
- ATP + CoA + octanoate <-> AMP + pyrophosphate + octanoyl-CoA in the peroxisome. fatty-acid--CoA ligase (octanoate), encoded by YALI0D17864g.
- 3 CoA + 3 NAD + octanoyl-CoA + 3 oxygen + 3 H2O -> 4 acetyl-CoA + 3 H+ + 3 hydrogen peroxide + 3 NADH in the peroxisome. fatty acid oxidation (octanoyl-CoA), encoded by YALI0E15378g and YALI0E18568g and (YALI0E32835g or YALI0E06567g or YALI0D24750g or YALI0C23859g or YALI0E27654g or YALI0F10857g).
- octanoyl-CoA + H2O -> CoA + H+ + octanoate in the peroxisome. peroxisomal acyl-CoA thioesterase, encoded by YALI0F14729g.
- 3-oxolauroyl-CoA + CoA -> acetyl-CoA + decanoyl-CoA in the peroxisome. acetyl-CoA C-acyltransferase (decanoyl-CoA), encoded by YALI0E18568g.
- ATP + CoA + decanoate <-> AMP + decanoyl-CoA + pyrophosphate in the peroxisome. fatty-acid--CoA ligase (decanoate), encoded by YALI0D17864g.
- decanoyl-CoA + H2O -> CoA + decanoate + H+ in the peroxisome. peroxisomal acyl-CoA thioesterase, encoded by YALI0F14729g.
- decanoyl-CoA + oxygen -> hydrogen peroxide + trans-dec-2-enoyl-CoA in the peroxisome. acyl-CoA oxidase (decanoyl-CoA), encoded by YALI0E32835g or YALI0E06567g or YALI0D24750g or YALI0C23859g or YALI0E27654g or YALI0F10857g.
- acetate + ATP + CoA <-> acetyl-CoA + AMP + pyrophosphate in the nucleus. acetyl-CoA synthetase nuclear, encoded by YALI0F05962g.
- 2-oxoglutarate + acetyl-CoA + H2O -> CoA + H+ + homocitrate(3-) in the nucleus. homocitrate synthase, encoded by YALI0F31075g.
- ATP + GDP <-> ADP + GTP in the cytoplasm. nucleoside diphosphate kinase, encoded by YALI0F09229g.
- ATP + CoA + butyrate <-> AMP + pyrophosphate + butyryl-CoA in the peroxisome. fatty-acid--CoA ligase (butyrate), encoded by YALI0D17864g.
- tributyrin <-> dibutyrin + butyrate in the extracellular. extracellular tributyrin hydrolysis, encoded by YALI0A20350g.
- dibutyrin <-> butyrate + monobutyrate in the extracellular. extracellular dibutyrin hydrolysis, encoded by YALI0A20350g.
- monobutyrate <-> glycerol + butyrate in the extracellular. extracellular monobutyrate hydrolysis, encoded by YALI0D1984g and YALI0B09361g.
- 2-phospho-D-glyceric acid <-> 3-phosphoglycerate in the cytoplasm. phosphoglycerate mutase, encoded by YALI0B02728g.
- 3-phosphoglycerate + NAD -> 3-phospho-hydroxypyruvate + H+ + NADH in the cytoplasm. phosphoglycerate dehydrogenase, encoded by YALI0F09966g.
- hydrogen peroxide + TRX1 -> 2 H2O + YLR043C disulphide in the peroxisome. hydrogen peroxide reductase (thioredoxin), encoded by YALI0E25091g and YALI0F01496g.
- (R)-S-lactoylglutathione + H2O -> (R)-lactate + glutathione + H+ in the mitochondrion. hydroxyacylglutathione hydrolase, encoded by YALI0D06974g.
- (R)-lactate + 2 ferricytochrome c -> 2 ferrocytochrome c + pyruvate in the mitochondrion. (R)-lactate:ferricytochrome-c 2-oxidoreductase, encoded by YALI0C06446g and YALI0D09273g.
- 2 ferrocytochrome c + hydrogen peroxide -> 2 ferricytochrome c + 2 H2O in the mitochondrion. ferrocytochrome-c:hydrogen-peroxide oxidoreductase, encoded by YALI0D09273g and YALI0F20504g.
- 2 glutathione + hydrogen peroxide <-> glutathione disulfide + 2 H2O in the mitochondrion. glutathione peroxidase, mitochondria, encoded by YALI0F21219g.
- glutathione disulfide + H+ + NADPH -> 2 glutathione + NADP(+) in the mitochondrion. glutathione oxidoreductase, encoded by YALI0E18029g and YALI0F21219g.
- adenosine + phosphate <-> adenine + alpha-D-ribose 1-phosphate in the mitochondrion. purine-nucleoside phosphorylase (adenosine), encoded by YALI0F30129g.
- guanosine + phosphate <-> alpha-D-ribose 1-phosphate + guanine in the mitochondrion. purine-nucleoside phosphorylase (Guanosine), encoded by YALI0F30129g.
- L-proline + NAD -> 1-pyrroline-5-carboxylate + 2 H+ + NADH in the mitochondrion. proline oxidase (NAD), encoded by YALI0B09625g.
- NAD + H2O -> AMP + 2 H+ + NMN in the peroxisome. NAD diphosphatase, encoded by YALI0F08283g.
- ATP + NAD -> ADP + H+ + NADP(+) in the mitochondrion. NAD kinase, encoded by YALI0E17963g.
- ATP + NAD -> ADP + H+ + NADP(+) in the cytoplasm. NAD kinase, encoded by YALI0E23991g or YALI0E27874g.
- H+ + 2 N-formyl-L-tyrosine + NADPH -> N,N'-diformyldityrosine + NADP(+) in the cytoplasm. N-formyltyrosine oxidase, encoded by YALI0D04422g and (YALI0B21824g or YALI0E14509g).
- NAD + H2O <-> ADP-ribose + H+ + nicotinamide in the nucleus. NAD nucleosidase nuclear, encoded by YALI0D20724g or YALI0D02145g or YALI0F11583g.
- NAD + H2O -> ADP-ribose + H+ + nicotinamide in the cytoplasm. NAD nucleosidase, no gene assigned.
- 2 hydrogen peroxide -> oxygen + 2 H2O in the peroxisome. catalase, encoded by YALI0F30987g.
- 2 hydrogen peroxide -> oxygen + 2 H2O in the cytoplasm. catalase, encoded by YALI0E34749g or YALI0E34265g.
- FMN + H2O <-> phosphate + riboflavin in the extracellular. acid phosphatase (secreted), encoded by YALI0C06930g.
- trans-tetradec-2-enoyl-CoA -> acyl-CoA in the lipid particle. isa acyl-CoA, no gene assigned.
- palmitoleoyl-CoA -> acyl-CoA in the endoplasmic reticulum. isa acyl-CoA, no gene assigned.
- succinyl-CoA -> acyl-CoA in the lipid particle. isa acyl-CoA, no gene assigned.
- tetracosanoyl-CoA -> acyl-CoA in the lipid particle. isa acyl-CoA, no gene assigned.
- myristoyl-CoA -> acyl-CoA in the lipid particle. isa acyl-CoA, no gene assigned.
- trans-dec-2-enoyl-CoA -> acyl-CoA in the lipid particle. isa acyl-CoA, no gene assigned.
- trans-dodec-2-enoyl-CoA -> acyl-CoA in the lipid particle. isa acyl-CoA, no gene assigned.
- trans-hexacos-2-enoyl-CoA -> acyl-CoA in the lipid particle. isa acyl-CoA, no gene assigned.
- hexadec-2-enoyl-CoA -> acyl-CoA in the lipid particle. isa acyl-CoA, no gene assigned.
- trans-octadec-2-enoyl-CoA -> acyl-CoA in the lipid particle. isa acyl-CoA, no gene assigned.
- inositol phosphomannosylinositol phosphoceramide A (C26) -> inositol phosphomannosylinositol phosphoceramide in the Golgi. isa M(IP)2C, no gene assigned.
- 1D-myo-inositol 1-phosphate + ceramide-2' (C26) <-> inositol-P-ceramide B' (C26) in the Golgi. IPC synthase, encoded by YALI0E16434g.
- ATP + citrate(3-) + CoA -> acetyl-CoA + ADP + oxaloacetate(2-) + phosphate in the cytoplasm. ATP-citrate lyase, encoded by YALI0E34793g and YALI0D24431g.
- phosphatidyl-L-serine -> CO2 + phosphatidylethanolamine in the Golgi. phosphatidylserine decarboxylase, encoded by YALI0D03480g.
- phosphatidyl-L-serine -> CO2 + phosphatidylethanolamine in the vacuole. phosphatidylserine decarboxylase, encoded by YALI0D03480g.
- 1-phosphatidyl-1D-myo-inositol 3,5-bisphosphate + H2O -> 1-phosphatidyl-1D-myo-inositol 3-phosphate + 2 H+ + phosphate in the cytoplasm. polyphosphatidylinositol phosphatase, encoded by YALI0D06413g.
- ATP + L-methionine + tRNA(Met), mitchondrial -> AMP + pyrophosphate + Met-tRNA(Met) in the mitochondrion. methionyl-tRNA synthetase, encoded by YALI0D03619g.
- Met-tRNA(Met) -> protein in the mitochondrion. protein production, no gene assigned.
- ATP + L-isoleucine + tRNA(Ile), mitchondrial -> AMP + pyrophosphate + Ile-tRNA(Ile) in the mitochondrion. isoleucyl-tRNA synthetase, encoded by YALI0C10780g.
- Ile-tRNA(Ile) -> protein in the mitochondrion. protein production, no gene assigned.
- ATP + CoA + itaconate(2-) <-> ADP + itaconyl-CoA + phosphate in the mitochondrion. itaconate-CoA ligase (ADP-forming), encoded by YALI0D04741g and YALI0E24013g.
- fecosterol + palmitoleoyl-CoA <-> CoA + fecosteryl palmitoleate in the endoplasmic reticulum. acyl-CoA:sterol acyltransferase, encoded by YALI0F06578g.
- fecosteryl palmitoleate -> fecosterol ester in the endoplasmic reticulum. isa fecosterol ester, no gene assigned.
- lanosterol + palmitoleoyl-CoA <-> CoA + lanosteryl palmitoleate in the endoplasmic reticulum. acyl-CoA:sterol acyltransferase, encoded by YALI0F06578g.
- fecosterol + oleoyl-CoA <-> CoA + fecosteryl oleate in the endoplasmic reticulum. acyl-CoA:sterol acyltransferase, encoded by YALI0F06578g.
- fecosteryl oleate -> fecosterol ester in the endoplasmic reticulum. isa fecosterol ester, no gene assigned.
- episterol + oleoyl-CoA <-> CoA + episteryl oleate in the endoplasmic reticulum. acyl-CoA:sterol acyltransferase, encoded by YALI0F06578g.
- episterol + palmitoleoyl-CoA <-> CoA + episteryl palmitoleate in the endoplasmic reticulum. acyl-CoA:sterol acyltransferase, encoded by YALI0F06578g.
- lanosterol + oleoyl-CoA <-> CoA + lanosteryl oleate in the endoplasmic reticulum. acyl-CoA:sterol acyltransferase, encoded by YALI0F06578g.
- oleoyl-CoA + zymosterol <-> CoA + zymosteryl oleate in the endoplasmic reticulum. acyl-CoA:sterol acyltransferase, encoded by YALI0F06578g.
- zymosteryl oleate -> zymosterol ester in the endoplasmic reticulum. isa zymosterol ester, no gene assigned.
- H+ + NADPH + YLR043C disulphide -> NADP(+) + TRX1 in the mitochondrion. thioredoxin reductase (NADPH), encoded by YALI0E23540g and (YALI0D27126g or YALI0E18029g) and YALI0F01496g.
- hydrogen peroxide + TRX1 -> 2 H2O + YLR043C disulphide in the mitochondrion. hydrogen peroxide reductase (thioredoxin), encoded by YALI0F08195g and (YALI0F01496g or YALI0E23540g).